Arginine and proline metabolism in Enterococcus faecalis TX4248
Subsystem of AGORA2 Enterococcus faecalis TX4248, a genome-scale metabolic model of Enterococcus faecalis TX4248, version 2.01. It holds 24 reactions and 43 genes.

reaction | equation | compartment | EC | gene rule | PMID
5-deoxyadenosine nuclosidase | 5-Deoxyadenosine + H2O → 5-deoxyribose + Adenine | cytosol | - | - | -
Adenosylmethionine Decarboxylase | S-Adenosyl-L-methionine + H+ → S-Adenosylmethioninamine + CO2 | cytosol | 4.1.1.50 | - | -
Agmantine deiminase | agmatinium(2+) + H2O → N-Carbamoylputrescine + Ammonium | cytosol | 3.5.3.12 | WP_002364800.1 or HMPREF9498_RS13050 | -
Arginine deiminase | L-arginine + H2O → L-citrulline + Ammonium | cytosol | 3.5.3.6 | (WP_002356129.1 or HMPREF9498_RS09380) or (HMPREF9498_RS09380 or WP_002356129.1) | -
Carbamate kinase | ATP + CO2 + Ammonium ⇌ ADP + Carbamoyl phosphate + 2 H+ | cytosol | 2.7.2.2 | HMPREF9498_RS17240 or HMPREF9498_RS13055 or WP_002355590.1 or HMPREF9498_RS09390 or WP_002356592.1 or HMPREF9498_RS14220 | -
N-acetylornithine carbamoyltransferase | N(2)-acetyl-L-ornithine + Carbamoyl phosphate → N-Acetyl-L-citrulline + phosphate | cytosol | 2.1.3.9 | WP_002363962.1 or HMPREF9498_RS18585 | -
L-Erythro-4-Hydroxyglutamate:2-Oxoglutarate Aminotransferase | 2-Oxoglutarate + erythro-4-hydroxy-L-glutamate(1-) → 4-hydroxy-2-oxoglutarate(2-) + L-glutamate | cytosol | 2.6.1.1 | HMPREF9498_RS04375 or WP_002359774.1 or HMPREF9498_RS09435 or HMPREF9498_RS17975 or WP_002355768.1 | -
2-dehydro-3-deoxy-phosphogluconate aldolase | 4-hydroxy-2-oxoglutarate(2-) ⇌ glyoxylate + Pyruvate | cytosol | 4.1.2.14 | ((HMPREF9498_RS06390 or WP_002365375.1 or HMPREF9498_RS07460 or HMPREF9498_RS16505) and (HMPREF9498_RS06390 or HMPREF9498_RS16505 or HMPREF9498_RS07460)) or (HMPREF9498_RS16505 or HMPREF9498_RS07460 or HMPREF9498_RS06390 or WP_002365375.1) | -
glutamate 5-kinase | ATP + L-glutamate → ADP + L-Glutamate 5-phosphate | cytosol | 2.7.2.11 | 749495.4.1021.peg | -
Glutamate-5-semialdehyde dehydrogenase, reversible | L-Glutamate 5-phosphate + H+ + NADPH ⇌ L-Glutamate 5-semialdehyde + NADP+ + phosphate | cytosol | 1.2.1.41 | 749495.4.1020.peg | -
ornithine transacetylase | N(2)-acetyl-L-ornithine + L-glutamate ⇌ N-acetyl-L-glutamate(2-) + Ornithine | cytosol | 2.3.1.35 | 749495.4.2417_17.peg or 749495.4.2599_17.peg | -
L-Arginine:glycine amidinotransferase | 4-Aminobutanoate + L-arginine ⇌ 4-Guanidinobutanoate + Ornithine | cytosol | - | HMPREF9498_RS08745 or HMPREF9498_RS10750 | -
4-Guanidinobutanoate amidinohydrolase | 4-Guanidinobutanoate + H2O ⇌ 4-Aminobutanoate + Urea | cytosol | - | HMPREF9498_RS11125 or HMPREF9498_RS14240 or HMPREF9498_RS14185 or HMPREF9498_RS11120 | -
ornithine cyclodeaminase | Ornithine → Ammonium + L-proline | cytosol | 4.3.1.12 | 749495.4.1095.peg or 749495.4.355.peg | -
L-ProlineNADP+ 5-oxidoreductase | NADP+ + L-proline ⇌ 1-Pyrroline-5-carboxylate + 2 H+ + NADPH | cytosol | 1.5.1.2 | WP_002370432.1 or HMPREF9498_RS17750 or HMPREF9498_RS04705 or WP_002355848.1 | -
L-ProlineNAD+ 5-Oxidoreductase | NAD+ + L-proline → 1-Pyrroline-5-carboxylate + 2 H+ + NADH | cytosol | 1.5.1.2, 1.5.99.8 | WP_002370432.1 or HMPREF9498_RS17750 or HMPREF9498_RS04705 or WP_002355848.1 | -
ornithine transaminase | 2-Oxoglutarate + Ornithine → L-Glutamate 5-semialdehyde + L-glutamate | cytosol | 2.6.1.13 | - | -
gamma-glutamyl-gamma aminobutyric acid dehydrogenase | gamma-glutamyl-gamma-butyraldehyde + H2O + NADP+ ⇌ gamma-glutamyl-gamma aminobutyric acid + 2 H+ + NADPH | cytosol | 1.2.1.- | WP_002381968.1 or HMPREF9498_RS07900 | -
Gamma-glutamyl-gamma aminobutyric acid dehydrogenase, NAD | gamma-glutamyl-gamma-butyraldehyde + H2O + NAD+ ⇌ gamma-glutamyl-gamma aminobutyric acid + 2 H+ + NADH | cytosol | 1.2.1.- | WP_002381968.1 or HMPREF9498_RS07900 | -
Glutathionylspermidine amidase | Glutathionylspermidine + H2O → Reduced glutathione + Spermidine | cytosol | 3.5.1.78 | WP_002391515.1 | -
Spermidine:putrescine 4-aminobutyltransferase | Putrescine + Spermidine ⇌ trimethylenediaminium + Homospermidine | cytosol | - | WP_002398526.1 or WP_002358342.1 | -
Putrescine:putrescine 4-aminobutyltransferase (ammonia-forming) | 2 Putrescine ⇌ Homospermidine + Ammonium | cytosol | - | WP_002358342.1 or WP_002398526.1 | -
methylthioadenosine nucleosidase | 5-Methylthioadenosine + H2O → 5-Methylthio-D-ribose + Adenine | cytosol | 3.2.2.16 | HMPREF9498_RS12295 and HMPREF9498_RS12295 | -
Succinylarginine dihydrolase | 2 H2O + 2 H+ + N2-Succinyl-L-arginine → CO2 + 2 Ammonium + N2-Succinyl-L-ornithine | cytosol | 2.6.1.69 | WP_002356129.1 or HMPREF9498_RS09380 | -

Genes: HMPREF9498_RS11125, HMPREF9498_RS14240, HMPREF9498_RS14185, HMPREF9498_RS11120, WP_002363962.1, HMPREF9498_RS18585, WP_002364800.1, HMPREF9498_RS13050, HMPREF9498_RS08745, HMPREF9498_RS10750, WP_002356129.1, HMPREF9498_RS09380, HMPREF9498_RS17240, HMPREF9498_RS13055, WP_002355590.1, HMPREF9498_RS09390, WP_002356592.1, HMPREF9498_RS14220, HMPREF9498_RS06390, WP_002365375.1, HMPREF9498_RS07460, HMPREF9498_RS16505, HMPREF9498_RS04375, WP_002359774.1, HMPREF9498_RS09435, HMPREF9498_RS17975, WP_002355768.1, 749495.4.1020.peg, WP_002381968.1, HMPREF9498_RS07900, 749495.4.1021.peg, WP_002391515.1, HMPREF9498_RS12295, 749495.4.1095.peg, 749495.4.355.peg, 749495.4.2417_17.peg, 749495.4.2599_17.peg, WP_002370432.1, HMPREF9498_RS17750, HMPREF9498_RS04705, WP_002355848.1, WP_002398526.1, WP_002358342.1